One subsystem of filtered-Reactions.tbl (DriesClose/Validation-PaRMMoSaHN), a genome-scale metabolic model of an organism or community that the file does not name: 7 reactions and 3 genes.

1. pyruvate:pyruvate acetaldehydetransferase (decarboxylating), EC 2.2.1.6, 4.1.3.18
   2 Pyruvate + H+ => CO2 + ALCTT  (cytosol)
   Genes: KMAKEL_08775 or KMAKEL_13665 or KMAKEL_18095
   KEGG R00006; MetaNetX MNXR106335

2. 2-Acetolactate pyruvate-lyase (carboxylating), EC 2.2.1.6, 4.1.3.18
   ALCTT + TPP <=> Pyruvate + 2-Hydroxyethyl-ThPP  (cytosol)
   Genes: KMAKEL_08775 or KMAKEL_13665 or KMAKEL_18095
   KEGG R03050; MetaNetX MNXR107912

3. pyruvate:thiamin diphosphate acetaldehydetransferase (decarboxylating), EC 2.2.1.6, 4.1.3.18
   Pyruvate + H+ + TPP => CO2 + 2-Hydroxyethyl-ThPP  (cytosol)
   Genes: KMAKEL_08775 or KMAKEL_13665 or KMAKEL_18095
   KEGG R00014; MetaNetX MNXR102428

4. (S)-2-Aceto-2-hydroxybutanoate pyruvate-lyase (carboxylating), EC 2.2.1.6, 4.1.3.18
   2-Hydroxyethyl-ThPP + 2-Oxobutyrate <=> TPP + 2-Aceto-2-hydroxybutanoate  (cytosol)
   Genes: KMAKEL_08775 or KMAKEL_13665 or KMAKEL_18095

5. (S)-2-Acetolactate pyruvate-lyase (carboxylating), EC 2.2.1.6, 4.1.3.18
   TPP + (2S)-2-hydroxy-2-methyl-3-oxobutanoate <=> Pyruvate + 2-Hydroxyethyl-ThPP  (cytosol)
   Genes: KMAKEL_08775 or KMAKEL_13665 or KMAKEL_18095

6. pyruvate:2-oxobutanoate acetaldehydetransferase (decarboxylating), EC 2.2.1.6, 4.1.3.18
   Pyruvate + H+ + 2-Oxobutyrate => CO2 + 2-Aceto-2-hydroxybutanoate  (cytosol)
   Genes: KMAKEL_08775 or KMAKEL_13665 or KMAKEL_18095

7. pyruvate:pyruvate acetaldehydetransferase (decarboxylating), EC 2.2.1.6, 4.1.3.18
   2 Pyruvate + H+ => CO2 + (2S)-2-hydroxy-2-methyl-3-oxobutanoate  (cytosol)
   Genes: KMAKEL_08775 or KMAKEL_13665 or KMAKEL_18095

Subsystem: pyruvate fermentation to (S)-acetoin